One subsystem of 585530.3 (emmamglass/ProbioticsAndWomensHealth), a genome-scale metabolic model of Brevibacterium mcbrellneri ATCC 49030: 10 reactions and 12 genes.
The model file names no subsystems; reactions are grouped by the subsystem or pathway that their identifiers have in BiGG, VMH, KEGG or MetaCyc, so a group may be only a fragment of its pathway.
The model names genes by KEGG entries, such as blut:EW640_06790. These are probably homologs, not this organism's own genes.

reaction | equation | compartment | EC | gene rule | PMID
5'-deoxy-5-fluorocytidine aminohydrolase | 5'-Deoxy-5-fluorocytidine + H2O + H+ <-> Doxifluridine + NH3 | cytosol | 3.5.4.5 | blut:EW640_06790 or dau:Daud_2046 | -
5'-deoxy-5-fluorouridine:phosphate deoxy-alpha-D-ribosyltransferase | 5-FU + 5-Deoxyribose-1-phosphate -> Phosphate + Doxifluridine | cytosol | 2.4.2.4 | bly:A2T55_13030 | -
5-fluorodeoxyuridine:phosphate deoxy-alpha-D-ribosyltransferase | deoxyribose-1-phosphate + 5-FU -> Floxuridine + Phosphate | cytosol | 2.4.2.4 | bly:A2T55_13030 | -
ATP:5-fluorodeoxyuridine 5'-phosphotransferase | Floxuridine + ATP <-> 5-Fluorodeoxyuridine monophosphate + ADP + H+ | cytosol | 2.7.1.21 | blut:EW640_05230 | -
ATP:5-fluorouridine 5'-phosphotransferase | 5-Fluorouridine + ATP <-> 5-Fluorouridine monophosphate + ADP + H+ | cytosol | 2.7.1.48 | bly:A2T55_04315 or djj:COP05_03410 | -
6-Methylthiopurine 5'-Monophosphate Ribonucleotide:Diphosphate Phospho-D-Ribosyltransferase | 6-Methylmercaptopurine + PRPP <-> 6-Methylthioinosine-5'-monophosphate + PPi + H+ | cytosol | 2.4.2.8 | blut:EW640_13740 | -
6-Thioinosine 5'-Monophosphate:Diphosphate Phospho-D-Ribosyltransferase | Mercaptopurine + PRPP <-> 6-Thioinosine 5'-monophosphate + PPi + H+ | cytosol | 2.4.2.8 | blut:EW640_13740 | -
6-thioinosine 5'-monophosphate:NAD+ oxidoreductase | NAD + 6-Thioinosine 5'-monophosphate + H2O <-> 6-Thioxanthine 5'-monophosphate + NADH + H+ | cytosol | 1.1.1.205 | bri:FDF13_06920 or halp:DOS48_04445 or blut:EW640_04890 or blut:EW640_07070 | -
6-Thioxanthine 5'-Monophosphate:L-Glutamine Amido-Ligase (Amp-Forming) | H2O + ATP + L-Glutamine + 6-Thioxanthine 5'-monophosphate <-> 6-Thioguanosine monophosphate + PPi + AMP + L-Glutamate + 3 H+ | cytosol | 6.3.5.2 | blut:EW640_07055 | -
6-Thioguanosine Monophosphate:Diphosphate Phospho-D-Ribosyltransferase | Thioguanine + PRPP <-> PPi + H+ + 6-Thioguanosine monophosphate | cytosol | 2.4.2.8 | blut:EW640_13740 | -

Genes: bri:FDF13_06920, halp:DOS48_04445, blut:EW640_04890, blut:EW640_07070, blut:EW640_06790, dau:Daud_2046, blut:EW640_07055, blut:EW640_05230, bly:A2T55_13030, bly:A2T55_04315, djj:COP05_03410, blut:EW640_13740

Subsystem: Drug metabolism - other enzymes